Phosphonate and phosphinate metabolism in an organism or community that the file does not name
Subsystem of Model Exported from COBRA Toolbox (emilpaulitz/PCM), a genome-scale metabolic model of an organism or community that the file does not name. It holds 4 reactions and 3 genes.

- 1-Carboxyvinyl carboxyphosphonate -> 3-(Hydrohydroxyphosphoryl)pyruvate + CO2, carbon dioxide in the chloroplast. 1-carboxyvinyl carboxyphosphonate phosphorylmutase (decarboxylating), encoded by ATYo_0_1G30060. Evidence and GPR from Uniprot or BRENDA
- 1-Carboxyvinyl carboxyphosphonate -> 3-(Hydrohydroxyphosphoryl)pyruvate + CO2, carbon dioxide in the chloroplast. 1-carboxyvinyl carboxyphosphonate phosphorylmutase (decarboxylating), encoded by ATYo_0_1G69280. Evidence and GPR from Uniprot or BRENDA
- H2O, water + alpha-D-Ribose 1,2-cyclic phosphate 5-phosphate -> D-Ribose 1,5-bisphosphate in the chloroplast. 5-phospho-alpha-D-ribose 1,2-cyclic phosphate 2-phosphohydrolase (alpha-D-ribose 1,5-bisphosphate-forming), no gene assigned. Evidence and GPR from Uniprot or BRENDA
- 2-Phosphinomethylmalate -> 3-Phosphinomethylmalate in the chloroplast. 2-phosphinomethylmalate hydro-lyase [3-phosphinomethylmalate-forming];, encoded by ATYo_0_2G13530. Evidence and GPR from Uniprot or BRENDA

Genes: ATYo_0_1G30060, ATYo_0_1G69280, ATYo_0_2G13530